Organism: Bos taurus
Category: Metabolite Pathway / Metabolic
Propagated by homology from SMP0024597

Summary
A triglyceride (TG, triacylglycerol, TAG, or triacylglyceride) is an ester derived from glycerol and three fatty acids. Triglycerides are the main constituents of body fat in humans and other animals, as well as vegetable fat. They are also present in the blood to enable the bidirectional transference of adipose fat and blood glucose from the liver, and are a major component of human skin oils. (Wikipedia) De novo biosynthesis of triglycerides is also known as the phosphatidic acid pathway, and it is mainly associated with the liver and adipose tissue. All membrane-localized enzymes are coloured dark green in the image. First, dihydroxyacetone phosphate (or glycerone phosphate) from glycolysis is used by the cytosolic enzyme glycerol-3-phosphate dehydrogenase [NAD(+)] to synthesize sn-glycerol 3-phosphate. Second, the mitochondrial outer membrane enzyme glycerol-3-phosphate acyltransferase esterifies an acyl-group to the sn-1 position of sn-glycerol 3-phosphate to form 1-acyl-sn-glycerol 3-phosphate (lysophosphatidic acid or LPA). The next three steps are localized to the endoplasmic reticulum membrane. The enzyme 1-acyl-sn-glycerol-3-phosphate acyltransferase converts LPA into phosphatidic acid (1,2-diacyl-sn-glycerol 3-phosphate) by esterifying an acyl-group to the sn-2 position of the glycerol backbone. Next, magnesium-dependent phosphatidate phosphatase catalyzes the conversion of phosphatidic acid into diacylglycerol. Last, the enzyme diacylglycerol O-acyltransferase synthesizes triacylglycerol from diacylglycerol and a fatty acyl-CoA.

Reactions among these elements
1. Dihydroxyacetone phosphate + NADH => Glycerol 3-phosphate + NAD; catalysed by Glycerol-3-phosphate dehydrogenase [NAD(+)], cytoplasmic (GPD1)
2. γ-Linolenoyl-CoA + Glycerol 3-phosphate => Coenzyme A + LysoPA(18:3(6Z,9Z,12Z)/0:0); catalysed by Glycerol-3-phosphate acyltransferase (GNPAT)
3. LysoPA(18:3(6Z,9Z,12Z)/0:0) + Linoleoyl-CoA => Coenzyme A + PA(18:3(6Z,9Z,12Z)/18:2(9Z,12Z)); catalysed by 1-Acyl-sn-glycerol-3-phosphate acyltransferase
4. PA(18:3(6Z,9Z,12Z)/18:2(9Z,12Z)) + Water => DG(18:3(6Z,9Z,12Z)/18:2(9Z,12Z)/0:0) + Phosphate; catalysed by Phosphatidate phosphatase
5. DG(18:3(6Z,9Z,12Z)/18:2(9Z,12Z)/0:0) + Eicosapentaenoyl-CoA => TG(18:3(6Z,9Z,12Z)/18:2(9Z,12Z)/20:5(5Z,8Z,11Z,14Z,17Z)) + Coenzyme A; catalysed by Diacylglycerol O-acyltransferase

Proteins
Glycerol-3-phosphate dehydrogenase [NAD(+)], cytoplasmic (GPD1, Q5EA88)

Metabolites
Coenzyme A; DG(18:3(6Z,9Z,12Z)/18:2(9Z,12Z)/0:0); Dihydroxyacetone phosphate; Eicosapentaenoyl-CoA; Glycerol 3-phosphate; Hydrogen Ion; Linoleoyl-CoA; LysoPA(18:3(6Z,9Z,12Z)/0:0); NAD; NADH; PA(18:3(6Z,9Z,12Z)/18:2(9Z,12Z)); Phosphate; TG(18:3(6Z,9Z,12Z)/18:2(9Z,12Z)/20:5(5Z,8Z,11Z,14Z,17Z)); Water; γ-Linolenoyl-CoA

References
PMID 16305752, PMID 16276094, PMID 11860120, PMID 19393038, PMID 11827942, PMID 12077321

Pathway: De Novo Triacylglycerol Biosynthesis TG(18:3(6Z,9Z,12Z)/18:2(9Z,12Z)/20:5(5Z,8Z,11Z,14Z,17Z)) (SMP0156963)